One subsystem of model (cdalldorf/coralme), a genome-scale metabolic model of an organism or community that the file does not name: 19 reactions and 25 genes.
The model file names no subsystems; reactions are grouped by the subsystem or pathway that their identifiers have in BiGG, VMH, KEGG or MetaCyc, so a group may be only a fragment of its pathway.

- D-Erythrose 4-phosphate + H2O + Phosphoenolpyruvate → 2-Dehydro-3-deoxy-D-arabino-heptonate 7-phosphate + Phosphate in the cytosol. 3-deoxy-D-arabino-heptulosonate 7-phosphate synthetase (EC 2.5.1.54), encoded by G_PA14_25980 [I9X27_10305] or G_PA14_41920 [I9X27_16990] or G_PA14_27330 [I9X27_10810] or G_PA14_39945 [I9X27_16195] or G_PA14_39945 [I9X27_16195].
- 2-Dehydro-3-deoxy-D-arabino-heptonate 7-phosphate → 3-Dehydroquinate + Phosphate in the cytosol. 3-dehydroquinate synthase (EC 4.2.3.4), encoded by G_PA14_66600 [I9X27_27030].
- 3-Dehydroquinate → 3-Dehydroshikimate + H2O in the cytosol. 3-dehydroquinate dehydratase, irreversible (EC 4.2.1.10), encoded by G_PA14_03030 [I9X27_01250] or G_PA14_64090 [I9X27_26050].
- 3-Dehydroshikimate + H+ + NADPH ⇌ NADP+ + Shikimate in the cytosol. Shikimate dehydrogenase (EC 1.1.1.25, 1.1.1.282), encoded by G_PA14_00290 [I9X27_00125] or G_PA14_03020 [I9X27_01245].
- ATP + Shikimate → ADP + H+ + Shikimate 5-phosphate in the cytosol. Shikimate kinase (EC 2.7.1.71), encoded by G_PA14_66610 [I9X27_27035].
- Phosphoenolpyruvate + Shikimate 5-phosphate ⇌ 5-O-(1-Carboxyvinyl)-3-phosphoshikimate + Phosphate in the cytosol. 3-phosphoshikimate 1-carboxyvinyltransferase (EC 2.5.1.19), encoded by G_PA14_23310 [I9X27_09185].
- 5-O-(1-Carboxyvinyl)-3-phosphoshikimate → Chorismate + Phosphate in the cytosol. Chorismate synthase (EC 4.2.3.5), encoded by G_PA14_42760 [I9X27_17340].
- Chorismate + L-Glutamine → Anthranilate + L-Glutamate + H+ + Pyruvate in the cytosol. Anthranilate synthase (EC 4.1.3.27), encoded by (G_PA14_51360 [I9X27_20805] and G_PA14_51350 [I9X27_20800]) or (G_PA14_07940 [I9X27_03100] and G_PA14_08340 [I9X27_03215]).
- Anthranilate + 5-Phospho-alpha-D-ribose 1-diphosphate → Diphosphate + N-(5-Phospho-D-ribosyl)anthranilate in the cytosol. Anthranilate phosphoribosyltransferase (EC 2.4.2.18), encoded by G_PA14_08350 [I9X27_03220].
- N-(5-Phospho-D-ribosyl)anthranilate → 1-(2-Carboxyphenylamino)-1-deoxy-D-ribulose 5-phosphate in the cytosol. Phosphoribosylanthranilate isomerase (irreversible) (EC 5.3.1.24), encoded by G_PA14_23850 [I9X27_09425].
- 1-(2-Carboxyphenylamino)-1-deoxy-D-ribulose 5-phosphate + H+ → C'-(3-Indolyl)-glycerol 3-phosphate + CO2 + H2O in the cytosol. Indole-3-glycerol-phosphate synthase (EC 4.1.1.48), encoded by G_PA14_08360 [I9X27_03225].
- C'-(3-Indolyl)-glycerol 3-phosphate + L-Serine → Glyceraldehyde 3-phosphate + H2O + L-Tryptophan in the cytosol. Tryptophan synthase (indoleglycerol phosphate) (EC 4.2.1.20), encoded by G_PA14_00440 [I9X27_00180] and G_PA14_00450 [I9X27_00185].
- C'-(3-Indolyl)-glycerol 3-phosphate → Glyceraldehyde 3-phosphate + Indole in the cytosol. Tryptophan synthase (indoleglycerol phosphate) (EC 4.1.2.8, 4.2.1.20), encoded by G_PA14_00440 [I9X27_00180] and G_PA14_00450 [I9X27_00185].
- Indole + L-Serine → H2O + L-Tryptophan in the cytosol. Tryptophan synthase (indole) (EC 4.2.1.122, 4.2.1.20), encoded by G_PA14_00440 [I9X27_00180] and G_PA14_00450 [I9X27_00185].
- 2-Oxoglutarate + L-Phenylalanine ⇌ L-Glutamate + Phenylpyruvate in the cytosol. Phenylalanine transaminase (EC 2.6.1.1, 2.6.1.5, 2.6.1.57, 2.6.1.9), encoded by G_PA14_23500 [I9X27_09275] or G_PA14_53010 [I9X27_21980].
- 2-Oxoglutarate + L-Tyrosine ⇌ 3-(4-Hydroxyphenyl)pyruvate + L-Glutamate in the cytosol. Tyrosine transaminase (EC 2.6.1.1, 2.6.1.5, 2.6.1.57, 2.6.1.9), encoded by G_PA14_23500 [I9X27_09275].
- Chorismate → Prephenate in the cytosol. Chorismate mutase (EC 5.4.99.5, 4.2.1.51), encoded by G_PA14_23280 [I9X27_09175].
- NAD+ + Prephenate → 3-(4-Hydroxyphenyl)pyruvate + CO2 + NADH in the cytosol. Prephenate dehydrogenase (EC 1.3.1.12, 2.5.1.19), encoded by G_PA14_23310 [I9X27_09185].
- H+ + Prephenate → CO2 + H2O + Phenylpyruvate in the cytosol. Prephenate dehydratase (EC 4.2.1.51, 4.2.1.91, 5.4.99.5), encoded by G_PA14_19140 [I9X27_07560] or G_PA14_23280 [I9X27_09175].

Subsystem: Tyrosine, Tryptophan, and Phenylalanine Metabolism